Path2Models BMID000000142393: Glycerophospholipid metabolism
Organism: Actinoplanes sp. (strain ATCC 31044 / CBS 674.73 / SE50/110)
15 reactions and 19 genes.
The model assigns no subsystems; reactions are grouped by the KEGG pathway of their KEGG reaction, so a group may be only a fragment of its pathway. Arrows are two-way because the pipeline did not curate directions.

1. CDP-diacylglycerol:L-serine 3-phosphatidyltransferase, EC 2.7.8.8
   H(+) + CMP + 3-sn-phosphatidyl-L-serine ⇌ a CDP-diacylglycerol + L-serine  (intracellular)
   Genes: ACPL_876
   KEGG R01800

2. CTP:phosphatidate cytidyltransferase, EC 2.7.7.41
   H(+) + diphosphate(3-) + a CDP-diacylglycerol ⇌ H(+) + a 1,2-diacylglycerol-3-phosphate + CTP(3-)  (intracellular)
   Genes: ACPL_7257
   KEGG R01799

3. acyl-CoA:1-acyl-sn-glycerol-3-phosphate 2-O-acyltransferase, EC 2.3.1.51
   a 1,2-diacylglycerol-3-phosphate + CoA ⇌ 1-acyl-sn-glycerol 3-phosphate + acyl-CoA  (intracellular)
   Genes: ACPL_1367 or ACPL_1680
   KEGG R02241

4. acyl-CoA:sn-glycerol-3-phosphate 1-O-acyltransferase, EC 2.3.1.15
   CoA + 1-acyl-sn-glycerol 3-phosphate ⇌ acyl-CoA + sn-glycerol 3-phosphate(2-)  (intracellular)
   Genes: ACPL_7319
   KEGG R00851

5. Phosphatidylglycerol cholinephosphohydrolase, EC 3.1.4.3
   H2O + sn-glycerol 3-phosphate(2-) ⇌ H(+) + 1,2-diacyl-sn-glycerol + sn-glycerol 3-phosphate(2-)  (intracellular)
   Genes: ACPL_2371 or ACPL_5685
   KEGG R02027

6. Phosphatidylcholine cholinephosphohydrolase, EC 3.1.4.3
   H(+) + choline phosphate + 1,2-diacyl-sn-glycerol ⇌ a 1,2-diacyl-sn-glycero-3-phosphocholine + H2O  (intracellular)
   Genes: ACPL_2371 or ACPL_5685
   KEGG R01312

7. Phosphatidylethanolamine ethanolaminephosphohydrolase, EC 3.1.4.3
   H2O + sn-glycero-3-phosphoethanolamine zwitterion ⇌ phosphoethanolamine + 1,2-diacyl-sn-glycerol  (intracellular)
   Genes: ACPL_2371 or ACPL_5685
   KEGG R02052

8. sn-Glycero-3-phosphoethanolamine glycerophosphohydrolase, EC 3.1.4.2, 3.1.4.46
   H2O + sn-glycero-3-phosphoethanolamine zwitterion ⇌ H(+) + ethanolamine + sn-glycerol 3-phosphate(2-)  (intracellular)
   Genes: ACPL_5355 or ACPL_8296
   KEGG R01470

9. L-1-phosphatidylethanolamine:L-serine phosphatidyltransferase, EC 2.7.8.29
   ethanolamine + 3-sn-phosphatidyl-L-serine ⇌ sn-glycero-3-phosphoethanolamine zwitterion + L-serine  (intracellular)
   Genes: ACPL_877
   KEGG R07376

10. Phsophatidyl-L-serine carboxy-lyase, EC 4.1.1.65
   H(+) + 3-sn-phosphatidyl-L-serine ⇌ CO(2) + sn-glycero-3-phosphoethanolamine zwitterion  (intracellular)
   Genes: ACPL_877
   KEGG R02055

11. sn-Glycerol-3-phosphate:NAD+ 2-oxidoreductase, EC 1.1.1.261, 1.1.1.8, 1.1.1.94
   H(+) + NADH(2-) + glycerone phosphate ⇌ sn-glycerol 3-phosphate(2-) + NAD(+)  (intracellular)
   Genes: ACPL_3711 or ACPL_7338
   KEGG R00842

12. sn-Glycerol-3-phosphate:NADP+ 2-oxidoreductase, EC 1.1.1.261, 1.1.1.94
   H(+) + NADPH + glycerone phosphate ⇌ NADP(+) + sn-glycerol 3-phosphate(2-)  (intracellular)
   Genes: ACPL_3711 or ACPL_7338
   KEGG R00844

13. sn-Glycerol-3-phosphate:(acceptor) 2-oxidoreductase, EC 1.1.5.3, 1.1.99.5
   H(+) + sn-glycerol 3-phosphate(2-) + FAD ⇌ H(+) + FADH2 + glycerone phosphate  (intracellular)
   Genes: ACPL_3763 or ACPL_5625 or ACPL_7984
   KEGG R00848

14. sn-Glycero-3-phosphocholine glycerophosphohydrolase, EC 3.1.4.2, 3.1.4.46
   H2O + L-alpha-glycerophosphocholine ⇌ H(+) + sn-glycerol 3-phosphate(2-) + choline  (intracellular)
   Genes: ACPL_5355 or ACPL_8296
   KEGG R01030

15. CDP-diacylglycerol:sn-glycerol-3-phosphate 3-phosphatidyltransferase, EC 2.7.8.5
   H(+) + CMP + 3-(3-sn-phosphatidyl)-sn-glycerol 1-phosphate ⇌ a CDP-diacylglycerol + sn-glycerol 3-phosphate(2-)  (intracellular)
   Genes: ACPL_1710 or ACPL_5078 or ACPL_6547 or ACPL_7187
   KEGG R01801